EMBL GEMs Wigglesworthia glossinidia endosymbiont of Glossina morsitans morsitans Yale colony: Citric Acid Cycle
Organism: Wigglesworthia glossinidia endosymbiont of Glossina morsitans morsitans Yale colony
6 reactions and 11 genes.
The model file names no subsystems; reactions are grouped by the subsystem or pathway that their identifiers have in BiGG, VMH, KEGG or MetaCyc, so a group may be only a fragment of its pathway.

1. 2-Oxogluterate dehydrogenase (AKGDH), EC 2.3.1.61
   2-Oxoglutarate + CoA + NAD+ → CO2 + NADH + Succinyl-CoA  (cytosol)
   Genes: WP_014354117.1 and WP_014354118.1 and WP_014354218.1

2. Succinyl-CoA synthetase (ADP-forming) (SUCOAS), EC 6.2.1.5
   ATP + CoA + Succinate ⇌ ADP + Phosphate + Succinyl-CoA  (cytosol)
   Genes: WP_014354119.1 and WP_014354120.1

3. Fumarase (FUM), EC 4.2.1.2
   Fumarate + H2O ⇌ L-Malate  (cytosol)
   Genes: WP_014354196.1

4. Malate dehydrogenase (ubiquinone 8 as acceptor) (MDH2)
   L-Malate + Ubiquinone-8 → Oxaloacetate + Ubiquinol-8  (cytosol)
   Genes: WP_081469475.1

5. Malate dehydrogenase (menaquinone 8 as acceptor) (MDH3)
   L-Malate + Menaquinone 8 → Menaquinol 8 + Oxaloacetate  (cytosol)
   Genes: WP_081469475.1

6. Succinate dehydrogenase (SUCD1), EC 1.3.5.1
   FADH2 + Fumarate → FAD + Succinate  (cytosol)
   Genes: WP_014354113.1 and WP_014354114.1 and WP_014354115.1 and WP_041944163.1

Genes: WP_014354117.1, WP_014354118.1, WP_014354218.1, WP_014354196.1, WP_081469475.1, WP_014354113.1, WP_014354114.1, WP_014354115.1, WP_041944163.1, WP_014354119.1, WP_014354120.1